# Folate biosynthesis - Clostridium sp. SY8519
KEGG pathway cls00790
Organism: Clostridium sp. SY8519 (Prokaryotes > Bacteria > Clostridia > Clostridium)
Projected from a reference pathway through KEGG orthologs, so not all of it need apply to this organism.
Only part of this genome's gene assignments is listed here.
Class: Metabolism > Metabolism of cofactors and vitamins

## PreQ1 biosynthesis, GTP => 7-Aminomethyl-7-deazaguanine (module M00988, complete in this genome)
(1) GTP => Formamidopyrimidine nucleoside triphosphate. GTP + H2O <=> Formamidopyrimidine nucleoside triphosphate (R00428, EC 3.5.4.16). Catalysed by GTP cyclohydrolase IA: CXIVA_24410.
(2) Formamidopyrimidine nucleoside triphosphate => 2,5-Diaminopyrimidine nucleoside triphosphate. Formamidopyrimidine nucleoside triphosphate + H2O <=> 2,5-Diaminopyrimidine nucleoside triphosphate + Formate (R05046, EC 3.5.4.16). Catalysed by GTP cyclohydrolase IA: CXIVA_24410.
(3) 2,5-Diaminopyrimidine nucleoside triphosphate <=> 2,5-Diamino-6-(5'-triphosphoryl-3',4'-trihydroxy-2'-oxopentyl)-amino-4-oxopyrimidine (R05048, EC 3.5.4.16). Catalysed by GTP cyclohydrolase IA: CXIVA_24410.
(4) 2,5-Diamino-6-(5'-triphosphoryl-3',4'-trihydroxy-2'-oxopentyl)-amino-4-oxopyrimidine => 7,8-Dihydroneopterin 3'-triphosphate. 7,8-Dihydroneopterin 3'-triphosphate + H2O <=> 2,5-Diamino-6-(5'-triphosphoryl-3',4'-trihydroxy-2'-oxopentyl)-amino-4-oxopyrimidine (R04639, EC 3.5.4.16). Catalysed by GTP cyclohydrolase IA: CXIVA_24410.
(5) 7,8-Dihydroneopterin 3'-triphosphate => 6-Carboxy-5,6,7,8-tetrahydropterin. 7,8-Dihydroneopterin 3'-triphosphate + H2O <=> 6-Carboxy-5,6,7,8-tetrahydropterin + Acetaldehyde + Triphosphate (R09959, EC 4.1.2.50). Catalysed by 6-pyruvoyltetrahydropterin/6-carboxytetrahydropterin synthase: CXIVA_24430.
(6) 6-Carboxy-5,6,7,8-tetrahydropterin => 7-Carboxy-7-carbaguanine. 6-Carboxy-5,6,7,8-tetrahydropterin <=> 7-Carboxy-7-carbaguanine + Ammonia (R10002, EC 4.3.99.3). Catalysed by 7-carboxy-7-deazaguanine synthase: CXIVA_24420.
(7) 7-Carboxy-7-carbaguanine => 7-Cyano-7-carbaguanine. 2 ATP + Ammonia + 7-Carboxy-7-carbaguanine <=> 2 AMP + 2 Diphosphate + 7-Cyano-7-carbaguanine (R09978, EC 6.3.4.20). Catalysed by 7-cyano-7-deazaguanine synthase: CXIVA_24400.
(8) 7-Cyano-7-carbaguanine => 7-Aminomethyl-7-carbaguanine. 7-Aminomethyl-7-carbaguanine + 2 NADP+ <=> 7-Cyano-7-carbaguanine + 2 NADPH + 2 H+ (R07605, EC 1.7.1.13). Catalysed by 7-cyano-7-deazaguanine reductase: CXIVA_24390.

## Tetrahydrofolate biosynthesis, GTP => THF (module M00126, partly present)
(1) GTP => Formamidopyrimidine nucleoside triphosphate. Reaction R00428 (CXIVA_24410), as in step 1 of module M00988.
(2) Formamidopyrimidine nucleoside triphosphate => 2,5-Diaminopyrimidine nucleoside triphosphate. Reaction R05046 (CXIVA_24410), as in step 2 of module M00988.
(3) 2,5-Diaminopyrimidine nucleoside triphosphate => 2,5-Diamino-6-(5'-triphosphoryl-3',4'-trihydroxy-2'-oxopentyl)-amino-4-oxopyrimidine. Reaction R05048 (CXIVA_24410), as in step 3 of module M00988.
(4) 2,5-Diamino-6-(5'-triphosphoryl-3',4'-trihydroxy-2'-oxopentyl)-amino-4-oxopyrimidine => 7,8-Dihydroneopterin 3'-triphosphate. Reaction R04639 (CXIVA_24410), as in step 4 of module M00988.
(5) 7,8-Dihydroneopterin 3'-triphosphate => Dihydroneopterin phosphate. Reaction R04638.
(6) Dihydroneopterin phosphate => 7,8-Dihydroneopterin. Reaction R04621.
(7) 7,8-Dihydroneopterin => 6-(Hydroxymethyl)-7,8-dihydropterin. 7,8-Dihydroneopterin <=> Glycolaldehyde + 6-(Hydroxymethyl)-7,8-dihydropterin (R03504, EC 4.1.2.25). Catalysed by dihydroneopterin aldolase / 2-amino-4-hydroxy-6-hydroxymethyldihydropteridine diphosphokinase: CXIVA_09490.
(8) 6-(Hydroxymethyl)-7,8-dihydropterin => 6-Hydroxymethyl-7,8-dihydropterin diphosphate. ATP + 6-(Hydroxymethyl)-7,8-dihydropterin <=> AMP + 6-Hydroxymethyl-7,8-dihydropterin diphosphate (R03503, EC 2.7.6.3). Catalysed by dihydroneopterin aldolase / 2-amino-4-hydroxy-6-hydroxymethyldihydropteridine diphosphokinase: CXIVA_09490.
(9) From the product of step 7: 6-(Hydroxymethyl)-7,8-dihydropterin => Dihydropteroate. 6-(Hydroxymethyl)-7,8-dihydropterin + 4-Aminobenzoate <=> Dihydropteroate + H2O (R03066, EC 2.5.1.15). Catalysed by dihydropteroate synthase: CXIVA_09480.
(10) From the product of step 8: 6-Hydroxymethyl-7,8-dihydropterin diphosphate => Dihydropteroate. 6-Hydroxymethyl-7,8-dihydropterin diphosphate + 4-Aminobenzoate <=> Diphosphate + Dihydropteroate (R03067, EC 2.5.1.15). Catalysed by dihydropteroate synthase: CXIVA_09480.
(11) Dihydropteroate => Dihydrofolate. ATP + Dihydropteroate + L-Glutamate <=> ADP + Orthophosphate + Dihydrofolate (R02237, EC 6.3.2.12, 6.3.2.17). Catalysed by dihydrofolate synthase / folylpolyglutamate synthase: CXIVA_02720, CXIVA_13810.
(12) Dihydrofolate <=> Tetrahydrofolate. Tetrahydrofolate + NAD+ <=> Dihydrofolate + NADH + H+ (R00936, EC 1.5.1.3). Catalysed by dihydrofolate reductase: CXIVA_16490. Alternatively: Tetrahydrofolate + NADP+ <=> Dihydrofolate + NADPH + H+ (R00939, EC 1.5.1.3). Catalysed by dihydrofolate reductase: CXIVA_16490.

## Further reactions
- GTP => 2,5-Diamino-6-(5-phospho-D-ribosylamino)pyrimidin-4(3H)-one. GTP + 4 H2O <=> Formate + 2,5-Diamino-6-(5-phospho-D-ribosylamino)pyrimidin-4(3H)-one + 2 Orthophosphate (R00425, EC 3.5.4.25). Catalysed by 3,4-dihydroxy 2-butanone 4-phosphate synthase / GTP cyclohydrolase II: RibA (CXIVA_14060).
- 7,8-Dihydroneopterin 3'-triphosphate => 6-Pyruvoyltetrahydropterin. 7,8-Dihydroneopterin 3'-triphosphate <=> 6-Pyruvoyltetrahydropterin + Triphosphate (R04286, EC 4.2.3.12). Catalysed by 6-pyruvoyltetrahydropterin/6-carboxytetrahydropterin synthase: CXIVA_24430.
- GTP => (8S)-3',8-Cyclo-7,8-dihydroguanosine 5'-triphosphate. GTP + S-Adenosyl-L-methionine + Reduced acceptor <=> (8S)-3',8-Cyclo-7,8-dihydroguanosine 5'-triphosphate + 5'-Deoxyadenosine + L-Methionine + Acceptor (R09394, EC 4.1.99.22). Catalysed by GTP 3',8-cyclase: CXIVA_05770.
- (8S)-3',8-Cyclo-7,8-dihydroguanosine 5'-triphosphate => Precursor Z. (8S)-3',8-Cyclo-7,8-dihydroguanosine 5'-triphosphate + H2O <=> Precursor Z + Diphosphate (R11372, EC 4.6.1.17). Catalysed by cyclic pyranopterin monophosphate synthase: CXIVA_05810.
- Molybdopterin => Adenylated molybdopterin. ATP + Molybdopterin <=> Diphosphate + Adenylated molybdopterin (R09726, EC 2.7.7.75). Catalysed by molybdopterin adenylyltransferase: CXIVA_05780.
- 4-(beta-D-Ribofuranosyl)aniline 5'-phosphate + 6-Hydroxymethyl-7,8-dihydropterin diphosphate => N-[(7,8-Dihydropterin-6-yl)methyl]-4-(beta-D-ribofuranosyl)aniline 5'-phosphate. 6-Hydroxymethyl-7,8-dihydropterin diphosphate + 4-(beta-D-Ribofuranosyl)aniline 5'-phosphate <=> N-[(7,8-Dihydropterin-6-yl)methyl]-4-(beta-D-ribofuranosyl)aniline 5'-phosphate + Diphosphate (R10339, EC 2.5.1.105). Catalysed by 7,8-dihydropterin-6-yl-methyl-4-(beta-D-ribofuranosyl)aminobenzene 5'-phosphate synthase: CXIVA_21340, CXIVA_22620.
- Dihydrofolate <=> Folate. Dihydrofolate + NAD+ <=> Folate + NADH + H+ (R02235, EC 1.5.1.3). Catalysed by dihydrofolate reductase: CXIVA_16490.
- Folate => Tetrahydrofolate. Tetrahydrofolate + 2 NAD+ <=> Folate + 2 NADH + 2 H+ (R00937, EC 1.5.1.3). Catalysed by dihydrofolate reductase: CXIVA_16490.
- Tetrahydrofolate <=> THF-L-glutamate. ATP + Tetrahydrofolate + L-Glutamate <=> ADP + Orthophosphate + THF-L-glutamate (R00942, EC 6.3.2.17). Catalysed by dihydrofolate synthase / folylpolyglutamate synthase: CXIVA_02720, CXIVA_13810.
- Folate => Tetrahydrofolate. Tetrahydrofolate + 2 NADP+ <=> Folate + 2 NADPH + 2 H+ (R00940, EC 1.5.1.3). Catalysed by dihydrofolate reductase: CXIVA_16490.
- Dihydrofolate <=> Folate. Dihydrofolate + NADP+ <=> Folate + NADPH + H+ (R02236, EC 1.5.1.3). Catalysed by dihydrofolate reductase: CXIVA_16490.
- 7,8-Dihydrobiopterin => Tetrahydrobiopterin. Tetrahydrobiopterin + NADP+ <=> 7,8-Dihydrobiopterin + NADPH + H+ (R11765, EC 1.5.1.3). Catalysed by dihydrofolate reductase: CXIVA_16490.
- Molybdoenzyme molybdenum cofactor => Guanylyl molybdenum cofactor. Molybdoenzyme molybdenum cofactor + GTP <=> Guanylyl molybdenum cofactor + Diphosphate (R11581, EC 2.7.7.77). Catalysed by molybdopterin-guanine dinucleotide biosynthesis protein: CXIVA_13930.
- Molybdoenzyme molybdenum cofactor => Cytidylyl molybdenum cofactor. Molybdoenzyme molybdenum cofactor + CTP <=> Cytidylyl molybdenum cofactor + Diphosphate (R11582, EC 2.7.7.76). Catalysed by molybdenum cofactor cytidylyltransferase: CXIVA_03920, CXIVA_19130.
- Chorismate => 4-Amino-4-deoxychorismate. Chorismate + L-Glutamine <=> 4-Amino-4-deoxychorismate + L-Glutamate (R01716, EC 2.6.1.85). Catalysed by para-aminobenzoate synthetase component II: CXIVA_10730; para-aminobenzoate synthetase component I: CXIVA_10740.
- 4-Amino-4-deoxychorismate => 4-Aminobenzoate. 4-Amino-4-deoxychorismate <=> 4-Aminobenzoate + Pyruvate (R05553, EC 4.1.3.38). Catalysed by 4-amino-4-deoxychorismate lyase: CXIVA_10750.
- THF-polyglutamate <=> THF-polyglutamate. ATP + THF-polyglutamate(n) + L-Glutamate <=> ADP + Orthophosphate + THF-polyglutamate(n+1) (R04241, EC 6.3.2.17). Catalysed by dihydrofolate synthase / folylpolyglutamate synthase: CXIVA_02720, CXIVA_13810.

## Modules complete in this genome
- PreQ1 biosynthesis, GTP => 7-Aminomethyl-7-deazaguanine (M00988)
